Path2Models BMID000000140557: genome-scale metabolic model of Shewanella violacea (strain JCM 10179 / CIP 106290 / LMG 19151 / DSS12)
Generated automatically from KEGG and MetaCyc with the SuBliMinaL Toolbox for the Path2Models project (PMID 24180668). The file also holds 1976 placeholder transport steps without genes, one for each metabolite, which are not listed.

The model has 2052 reactions, 3891 metabolites and 1558 genes. Metabolites by compartment: intracellular 1929, extracellular 1929, biomass 33.
The model assigns no subsystems; reactions are grouped by the KEGG pathway of their KEGG reaction, so a group may be only a fragment of its pathway. Arrows are two-way because the pipeline did not curate directions.

Subsystems (reactions, genes):
- Reactions with no subsystem: 818, 560
- Purine metabolism: 93, 117
- Pyrimidine metabolism: 76, 77
- Arginine and proline metabolism: 50, 67
- Porphyrin and chlorophyll metabolism: 45, 54
- Cysteine and methionine metabolism: 44, 52
- Pyruvate metabolism: 40, 65
- Glycine, serine and threonine metabolism: 40, 59
- Glycolysis / Gluconeogenesis: 38, 56
- Amino sugar and nucleotide sugar metabolism: 35, 65
- Fatty acid degradation: 34, 32
- Glyoxylate and dicarboxylate metabolism: 32, 48
- Ubiquinone and other terpenoid-quinone biosynthesis: 32, 33
- Alanine, aspartate and glutamate metabolism: 32, 59
- Phenylalanine, tyrosine and tryptophan biosynthesis: 32, 39
- Valine, leucine and isoleucine degradation: 31, 34
- Fatty acid biosynthesis: 30, 26
- Methane metabolism: 29, 46
- Carbon fixation pathways in prokaryotes: 29, 60
- Glycerophospholipid metabolism: 29, 34
- Folate biosynthesis: 27, 33
- Nicotinate and nicotinamide metabolism: 27, 28
- Citrate cycle (TCA cycle): 26, 41
- Butanoate metabolism: 26, 41
- One carbon pool by folate: 26, 24
- Pentose phosphate pathway: 25, 39
- Fatty acid elongation: 25, 18
- Valine, leucine and isoleucine biosynthesis: 24, 30
- Aminoacyl-tRNA biosynthesis: 23, 48
- Carbon fixation in photosynthetic organisms: 22, 40
- Starch and sucrose metabolism: 22, 26
- Nitrogen metabolism: 21, 36
- Vitamin B6 metabolism: 21, 16
- Pantothenate and CoA biosynthesis: 20, 38
- Propanoate metabolism: 19, 19
- Glutathione metabolism: 19, 33
- Histidine metabolism: 19, 25
- Phenylalanine metabolism: 19, 20
- Lipopolysaccharide biosynthesis: 19, 29
- Terpenoid backbone biosynthesis: 17, 21
- Lysine biosynthesis: 17, 30
- Biotin metabolism: 16, 18
- Tyrosine metabolism: 15, 22
- Sulfur metabolism: 15, 27
- Fructose and mannose metabolism: 14, 24
- Peptidoglycan biosynthesis: 14, 19
- Selenocompound metabolism: 14, 16
- Chlorocyclohexane and chlorobenzene degradation: 13, 4
- Riboflavin metabolism: 13, 21
- Biosynthesis of unsaturated fatty acids: 12, 18
- Cyanoamino acid metabolism: 12, 14
- Thiamine metabolism: 12, 11
- Lysine degradation: 11, 17
- Glycerolipid metabolism: 11, 15
- Galactose metabolism: 10, 15
- Tryptophan metabolism: 10, 15
- Benzoate degradation: 10, 16
- alpha-Linolenic acid metabolism: 10, 12
- Steroid degradation: 10, 2
- Taurine and hypotaurine metabolism: 7, 15
- D-Glutamine and D-glutamate metabolism: 7, 20
- Chloroalkane and chloroalkene degradation: 7, 5
- Inositol phosphate metabolism: 6, 5
- beta-Alanine metabolism: 6, 8
- Streptomycin biosynthesis: 6, 12
- Ascorbate and aldarate metabolism: 5, 3
- Geraniol degradation: 5, 5
- C5-Branched dibasic acid metabolism: 5, 13
- Tropane, piperidine and pyridine alkaloid biosynthesis: 5, 7
- Pentose and glucuronate interconversions: 4, 9
- Aminobenzoate degradation: 4, 13
- Styrene degradation: 4, 7
- Polyketide sugar unit biosynthesis: 4, 10
- Ether lipid metabolism: 4, 1
- Arachidonic acid metabolism: 4, 3
- Toluene degradation: 4, 8
- Lipoic acid metabolism: 4, 2
- Synthesis and degradation of ketone bodies: 3, 5
- Glucosinolate biosynthesis: 3, 7
- Penicillin and cephalosporin biosynthesis: 3, 4
- Xylene degradation: 3, 2
- Nitrotoluene degradation: 3, 2
- Caprolactam degradation: 3, 3
- Retinol metabolism: 3, 2
- Phenylpropanoid biosynthesis: 3, 3
- Steroid hormone biosynthesis: 3, 1
- Novobiocin biosynthesis: 2, 7
- Isoquinoline alkaloid biosynthesis: 2, 5
- Fluorobenzoate degradation: 2, 1
- D-Alanine metabolism: 2, 4
- Naphthalene degradation: 2, 3
- Butirosin and neomycin biosynthesis: 2, 3
- Limonene and pinene degradation: 2, 2
- Primary bile acid biosynthesis: 2, 4
- Linoleic acid metabolism: 2, 2
- Sphingolipid metabolism: 2, 1
- Glycosphingolipid biosynthesis - ganglio series: 2, 1
- Glycosaminoglycan degradation: 2, 1
- Biosynthesis of siderophore group nonribosomal peptides: 1, 2
- Dioxin degradation: 1, 2
- Benzoxazinoid biosynthesis: 1, 3
- Biosynthesis of vancomycin group antibiotics: 1, 2
- Tetracycline biosynthesis: 1, 2
- Aflatoxin biosynthesis: 1, 2
- Biosynthesis of type II polyketide products: 1, 1
- Zeatin biosynthesis: 1, 1
- Biosynthesis of ansamycins: 1, 1
- Phosphonate and phosphinate metabolism: 1, 1
- Ethylbenzene degradation: 1, 2
- Drug metabolism - other enzymes: 1, 1
- Sesquiterpenoid and triterpenoid biosynthesis: 1, 0
- Insect hormone biosynthesis: 1, 0
- Brassinosteroid biosynthesis: 1, 1
- Polycyclic aromatic hydrocarbon degradation: 1, 0

Biomass reaction BIOMASS_REACTION: glycine + L-tyrosine zwitterion + L-aspartate(1-) + L-lysinium(1+) + L-threonine zwitterion + L-isoleucine zwitterion + L-leucine zwitterion + L-valine zwitterion + L-argininium(1+) + L-asparagine zwitterion + glutamate(1-) + L-glutamine zwitterion + L-proline + L-histidine zwitterion + L-alanine zwitterion + L-serine + L-cysteine zwitterion + L-methionine zwitterion + L-phenylalanine + L-tryptophan zwitterion + AMP + GMP(3-) + CMP + UMP(2-) + dAMP + dGMP(2-) + dCMP(2-) + dTMP + glycogen + ATP => ADP + phosphate + biomass